One subsystem of RA11 (SystemsBioinformatics/pub-data), a genome-scale metabolic model of Pseudomonas putida KT2440: 4 reactions and 3 genes.

1. acyl-CoA oxidase;acyl-coenzyme A oxidase;fatty-acyl coenzyme A oxidase;fatty acyl-CoA oxidase;acyl coA oxidase;branched chain fatty acyl-CoA oxidase, EC 1.3.3.6
   oxygen + Saturated-Fatty-Acyl-CoA -> hydrogen peroxide + trans-2,3-dehydroacyl-CoA  (system)
   Genes: PP_0158

2. (3S)-3-hydroxyacyl-CoA hydro-lyase;Enoyl-CoA hydratase, mitochondrial;enoyl-CoA hydratase;2-enoyl-CoA hydratase, EC 4.2.1.17
   trans-2,3-dehydroacyl-CoA + H2O -> (3S)-3-hydroxyacyl-CoA  (system)
   Genes: PP_2047

3. 3-hydroxyacyl-CoA dehydrogenase;(S)-3-hydroxyacyl-CoA:NAD+ oxidoreductase;3-hydroxyacyl-CoA dehydrogenase type-2;3S-hydroxyacyl-CoA dehydrogenase;Hydroxyacyl-coenzyme A dehydrogenase, mitochondrial, EC 1.1.1.35
   (3S)-3-hydroxyacyl-CoA + NAD+ -> 3-KETOACYL-COA + NADH + H+  (system)
   Genes: PP_2047

4. (R)-specific enoyl-CoA hydratase;D-specific enoyl-CoA hydratase;trans-2-enoyl-CoA hydratase 2;D-3-hydroxyacyl-CoA hydro-lyase, EC 4.2.1.119
   D-3-HYDROXYACYL-COA <-> trans-2,3-dehydroacyl-CoA + H2O  (system)
   Genes: PP_4552

Genes: PP_0158, PP_2047, PP_4552

Subsystem: fatty acid beta-oxidation VI (peroxisome)